Arginine and proline metabolism in an organism or community that the file does not name
Subsystem of Mycoplasmatales_NWS_MAG_00008__testmultiplegenomes_RAST_fbamodel_SEED_model (TheMEMOLab/SalmonMicrobialGenomeAtlas_SMGA), a genome-scale metabolic model of an organism or community that the file does not name. It holds 3 reactions and 1 gene.
The model file names no subsystems; reactions are grouped by the subsystem or pathway that their identifiers have in BiGG, VMH, KEGG or MetaCyc, so a group may be only a fragment of its pathway.

reaction | equation | compartment | EC | gene rule | PMID
rxn02374_c0: L-glutamate 5-semialdehyde dehydratase (spontaneous) | L-Glutamate5-semialdehyde → H2O + H+ + 1-Pyrroline-5-carboxylate | cytosol_0 | - | unknown gene | -
rxn00469_c0: N2-Acetyl-L-ornithine amidohydrolase | H2O + N-Acetylornithine ⇌ Acetate + Ornithine | cytosol_0 | 3.5.1.14, 3.5.1.16 | Mycoplasmatales_NWS_MAG_00008__testmultiplegenomes.RAST.CDS.895 | -
rxn15972_c0: N-acetyl-L-citrulline amidohydrolase | H2O + N-Acetyl-L-citrulline ⇌ Acetate + Citrulline | cytosol_0 | 3.5.1.16 | Mycoplasmatales_NWS_MAG_00008__testmultiplegenomes.RAST.CDS.895 | -